One subsystem of Lla_GSM (Fxe/biomodels), a genome-scale metabolic model of an organism or community that the file does not name: 10 reactions.

- (R)-pantoate + NADP(+) ⇌ 2-dehydropantoate + NADPH in the cytoplasm. panE, no gene assigned.
- CoA ⇌ adenosine 3',5'-bisphosphate + acyl-carrier protein in the cytoplasm. acpS, no gene assigned.
- H2O + acyl-carrier protein ⇌ apo-ACP + pantetheine 4'-phosphate in the cytoplasm. ydiD, no gene assigned.
- H2O + acyl-carrier protein ⇌ apo-ACP + pantetheine 4'-phosphate in the cytoplasm. acpD, no gene assigned.
- CoA + apo-ACP ⇌ adenosine 3',5'-bisphosphate + acyl-carrier protein in the cytoplasm. acpS, no gene assigned.
- H2O + acyl-carrier protein ⇌ pantetheine 4'-phosphate in the cytoplasm. acpD, no gene assigned.
- ATP + pantetheine 4'-phosphate ⇌ dephospho-CoA + diphosphate in the cytoplasm. kdtB, no gene assigned.
- ATP + dephospho-CoA → CoA + ADP in the cytoplasm. yggA, no gene assigned.
- H2O + acyl-carrier protein ⇌ pantetheine 4'-phosphate in the cytoplasm. ydiD, no gene assigned.
- ATP + pantothenate → ADP + pantetheine 4'-phosphate in the cytoplasm. coaA, no gene assigned.

Subsystem: Pantothenate and CoA biosynthesis